Reactions with no subsystem in Faecalibacterium prausnitzii SL3/3
Subsystem of AGORA 1.03 Faecalibacterium prausnitzii SL3/3, a genome-scale metabolic model of Faecalibacterium prausnitzii SL3/3. It holds 10 reactions and 22 genes.

- ADP [cytosol] + 4 proton [extracellular space] + hydrogenphosphate [cytosol] → ATP [cytosol] + Water [cytosol] + 3 proton [cytosol]. ATP synthase (four protons for one ATP), encoded by (657322.3.peg.1236 and 657322.3.peg.1237 and 657322.3.peg.1238 and 657322.3.peg.1239 and 657322.3.peg.1240 and 657322.3.peg.1241 and 657322.3.peg.1242 and 657322.3.peg.1243) or (657322.3.peg.2502 and 657322.3.peg.2503 and 657322.3.peg.2504 and 657322.3.peg.2505 and 657322.3.peg.2506 and 657322.3.peg.2507 and 657322.3.peg.2508).
- 2 proton [cytosol] + 0.5 O2 [cytosol] + Ubiquinol-8 [cytosol] → Water [cytosol] + 2 proton [extracellular space] + Ubiquinone-8 [cytosol]. cytochrome oxidase bd (ubiquinol-8: 2 protons), encoded by unknown genes and g.2830.peg.1125 and unknown genes and g.2830.peg.912 and unknown gene and g.2830.peg.784 and unknown genes.
- 2 proton [cytosol] + Menaquinol 8 [cytosol] + 0.5 O2 [cytosol] → Water [cytosol] + 2 proton [extracellular space] + Menaquinone 8 [cytosol]. cytochrome oxidase bd (menaquinol-8: 2 protons), encoded by g.2830.peg.1125.
- 0.0079397 10-Formyltetrahydrofolate + 0.0079397 2-Demethylmenaquinone 8 + 0.0079397 5-Methyltetrahydrofolate + 0.0079397 acyl carrier protein + 0.0018061 Peptidoglycan polymer (n subunits) + 0.0079397 Adenosylcobalamin + 0.0018061 Anteisoheptadecanoyllipoteichoic acid (n=24), linked, unsubstituted + 0.0018061 Anteisoheptadecanoyllipoteichoic acid (n=24), linked, N-acetyl-D-glucosamine + 0.0018061 Anteisoheptadecanoyllipoteichoic acid (n=24), linked, D-alanine substituted + 0.0018061 Anteisoheptadecanoyllipoteichoic acid (n=24), linked, glucose substituted + 0.26756 L-alanine + 0.0079397 S-Adenosyl-L-methionine + 0.1934 L-argininium(1+) + 0.14833 L-asparagine + 0.14833 L-aspartate(1-) + 41.2914 ATP + 0.0079397 calcium(2+) + 0.0079397 Chloride + 0.0085871 cardiolipin (tetraoctadecanoyl, n-C18:0) + 0.0085871 cardiolipin (14-methyl-hexadecanoyl, anteiso-C17) + 0.0085871 cardiolipin (15-methyl-hexadecanoyl, iso-C17) + 0.0079397 Coenzyme A + 0.0079397 Co2+ + 0.026124 CTP + 0.0079397 Cu2+ + 0.056954 L-cysteine + 0.012143 dATP + 0.014729 dCTP + 0.014729 dGTP + DNA replication + 0.012143 dTTP + 0.0079397 Flavin adenine dinucleotide oxidized + 0.0079397 Fe2+ + 0.0079397 Fe3+ + 0.26101 L-glutamine + 0.26101 L-glutamate(1-) + 0.40933 Glycine + 0.0018061 glycerol teichoic acid (n=45), linked, unsubstituted + 0.0018061 glycerol teichoic acid (n=45), linked, D-ala substituted + 0.0018061 glycerol teichoic acid (n=45), linked, glucose substituted + 0.0079397 Reduced glutathione + 0.042403 GTP + 41.257 proton + 0.081948 L-histidine + 0.0018061 Isoheptadecanoyllipoteichoic acid (n=24), linked, unsubstituted + 0.0018061 Isoheptadecanoyllipoteichoic acid (n=24), linked, N-acetyl-D-glucosamine + 0.0018061 Isoheptadecanoyllipoteichoic acid (n=24), linked, D-alanine substituted + 0.0018061 Isoheptadecanoyllipoteichoic acid (n=24), linked, glucose substituted + 0.27043 L-isoleucine + 0.0079397 potassium + 0.34746 L-leucine + 0.3237 L-lysinium(1+) + 0.1135 L-methionine + 0.0079397 magnesium + 0.0079397 Mn2+ + 0.0079397 Menaquinone 8 + 0.0079397 Nicotinamide adenine dinucleotide + 0.0079397 Nicotinamide adenine dinucleotide phosphate + 0.0085871 phosphatidylethanolamine (dioctadecanoyl, n-C18:0) + 0.0085871 Phosphatidylethanolamine (14-methyl-hexadecanoyl, anteiso-C17) + 0.0085871 Phosphatidylethanolamine (15-methyl-hexadecanoyl, iso-C17) + 0.0085871 Phosphatidylglycerol (dioctadecanoyl, n-C18:0) + 0.0085871 Phosphatidylglycerol (14-methyl-hexadecanoyl, anteiso-C17) + 0.0085871 Phosphatidylglycerol (15-methyl-hexadecanoyl, iso-C17) + 0.17619 L-phenylalanine + 0.0079397 Protoheme + 0.16103 L-proline + Protein biosynthesis + 0.0079397 Putrescine + 0.0079397 Pyridoxal 5-phosphate + 0.0079397 Ubiquinone-8 + 0.0079397 Riboflavin + RNA transcription + 0.21675 L-serine + 0.0079397 Siroheme + 0.0079397 sulfate + 0.0079397 Spermidine + 0.0018061 Stearoyllipoteichoic acid (n=24), linked, unsubstituted + 0.0018061 Stearoyllipoteichoic acid (n=24), linked, N-acetyl-D-glucosamine + 0.0018061 Stearoyllipoteichoic acid (n=24), linked, D-alanine substituted + 0.0018061 Stearoyllipoteichoic acid (n=24), linked, glucose substituted + 0.0018061 minor teichoic acid (acetylgalactosamine glucose phosphate, n=30) + 0.0079397 5,6,7,8-Tetrahydrofolate + 0.0079397 Thiamine diphosphate + 0.18684 L-threonine + 0.054496 L-tryptophan + 0.11104 L-tyrosine + 0.0018061 Undecaprenyl diphosphate + 0.028225 UTP + 0.30772 L-valine + 0.0079397 Zinc → 0.0072242 Peptidoglycan polymer (n-1 subunits) + 41.257 ADP + 0.0079397 apoprotein + Produced biomass + 0.0079397 Cobinamide + 0.0079397 5,6-Dimethylbenzimidazole + 45.354 Water + 41.2491 hydrogenphosphate + 0.18489 Diphosphate in the cytosol. biomass222, no gene assigned.
- 4 L-cysteine + O2 → 2 L-cystine + 2 Water in the extracellular space. Extracellular electron shuttle, cysteine to oxygen, F. prausnitzii specific, no gene assigned.
- 2 L-cysteine + Riboflavin ⇌ L-cystine + Reduced riboflavin in the extracellular space. Extracellular electron shuttle, riboflavin to cysteine, F. prausnitzii specific, no gene assigned.
- O2 + 2 Reduced riboflavin → 2 Water + 2 Riboflavin in the extracellular space. Aerobic reductase, extracellular (Riboflavin), encoded by 657322.3.peg.1901 and 657322.3.peg.1930 and 657322.3.peg.1931 and 657322.3.peg.1932.
- 2 Reduced glutathione + Riboflavin ⇌ Oxidized glutathione + Reduced riboflavin in the extracellular space. Extracellular electron shuttle, riboflavin to glutathione, F. prausnitzii specific, no gene assigned.
- proton [cytosol] + Nicotinamide adenine dinucleotide - reduced [cytosol] + Riboflavin [extracellular space] → Nicotinamide adenine dinucleotide [cytosol] + Reduced riboflavin [extracellular space]. flavin reductase (NAD), extracellular, no gene assigned.
- 4 Reduced glutathione + O2 → 2 Oxidized glutathione + 2 Water in the extracellular space. Extracellular electron shuttle, glutathione to oxygen, F. prausnitzii specific, no gene assigned.

Genes: 657322.3.peg.1236, 657322.3.peg.1237, 657322.3.peg.1238, 657322.3.peg.1239, 657322.3.peg.1240, 657322.3.peg.1241, 657322.3.peg.1242, 657322.3.peg.1243, 657322.3.peg.2502, 657322.3.peg.2503, 657322.3.peg.2504, 657322.3.peg.2505, 657322.3.peg.2506, 657322.3.peg.2507, 657322.3.peg.2508, 657322.3.peg.1901, 657322.3.peg.1930, 657322.3.peg.1931, 657322.3.peg.1932, g.2830.peg.1125, g.2830.peg.912, g.2830.peg.784